553174.6 (emmamglass/PATHGENN): Phenylalanine, tyrosine and tryptophan biosynthesis
Organism: Prevotella melaninogenica ATCC 25845
16 reactions and 14 genes.
The model file names no subsystems; reactions are grouped by the subsystem or pathway that their identifiers have in BiGG, VMH, KEGG or MetaCyc, so a group may be only a fragment of its pathway.
Identifiers like pmz:HMPREF0659_A5135 are KEGG genes, often of other species, which seem to stand in for this genome's matching genes.

1. ATP:shikimate 3-phosphotransferase (rxn38710_c), EC 2.7.1.71
   Shikimate + ATP ⇌ ADP + H+ + 3-phosphoshikimate  (cytosol)
   Genes: pmz:HMPREF0659_A5135

2. 3-Phosphoshikimate 1-Carboxyvinyltransferase (rxn33166_c), EC 2.5.1.19
   3-phosphoshikimate + Phosphoenolpyruvate → 5-O--1-Carboxyvinyl-3-phosphoshikimate + Phosphate  (cytosol)
   Genes: pmz:HMPREF0659_A5455 or elt:FGE20_03965

3. Chorismate Synthase (rxn32460_c), EC 4.2.3.5
   5-O--1-Carboxyvinyl-3-phosphoshikimate → Phosphate + Chorismate  (cytosol)
   Genes: pmz:HMPREF0659_A5519

4. ANS (rxn38043_c), EC 4.1.3.27
   L-Glutamine + Chorismate → Pyruvate + L-Glutamate + H+ + Anthranilate  (cytosol)
   Genes: pmz:HMPREF0659_A5927

5. ANPRT (rxn38274_c), EC 2.4.2.18
   Anthranilate + PRPP → N-5-phosphoribosyl-anthranilate + PPi + H+  (cytosol)
   Genes: daa:AKL17_1428

6. Pra Isomerase (rxn28082_c), EC 5.3.1.24
   N-5-phosphoribosyl-anthranilate ⇌ 1-(2-carboxyphenylamino)-1-deoxyribulose 5-phosphate  (cytosol)
   Genes: pmz:HMPREF0659_A5926

7. Chorismate Pyruvate-Lyase (Amino-Accepting; Anthranilate-Forming) (rxn32242_c), EC 4.1.3.27
   NH3 + Chorismate → H2O + Pyruvate + H+ + Anthranilate  (cytosol)
   Genes: pmz:HMPREF0659_A5927

8. Chorismate Mutase (rxn33299_c), EC 5.4.99.5
   Chorismate → Prephenate  (cytosol)
   Genes: pmz:HMPREF0659_A5512

9. L-arogenate:2-oxoglutarate aminotransferase (rxn37694_c), EC 2.6.1.57, 2.6.1.78
   Pretyrosine + Oxaloacetate ⇌ Prephenate + L-Aspartate  (cytosol)
   Genes: mdv:C5Q96_00430

10. Shikimate 5-Dehydrogenase (rxn27110_c), EC 1.1.1.25, 1.1.1.282
   NADP + Shikimate ⇌ 3-Dehydroshikimate + NADPH + H+  (cytosol)
   Genes: pmz:HMPREF0659_A6714 or ptp:RCA23_c30470

11. 3-DEHYDROQUINATE-DEHYDRATASE-RXN (rxn30580_c), EC 4.2.1.10
   5-Dehydroquinate ⇌ H2O + 3-Dehydroshikimate  (cytosol)
   Genes: pmz:HMPREF0659_A6335

12. (1S,2R)-1-C-(Indol-3-Yl)Glycerol 3-Phosphate D-Glyceraldehyde-3-Phosphate-Lyase (rxn33281_c), EC 4.1.2.8, 4.2.1.20
   Indoleglycerol phosphate ⇌ indol + Glyceraldehyde3-phosphate  (cytosol)
   Genes: pmz:HMPREF0659_A6903

13. L-Serine hydro-lyase (adding indoleglycerol-phosphate) (rxn30979_c), EC 4.2.1.122, 4.2.1.20
   L-Serine + indol → L-Tryptophan + H2O  (cytosol)
   Genes: pmz:HMPREF0659_A6903

14. 2-Deoxy-D-Arabino-Heptulosonate 7-Phosphate Synthetase, Mitochondrial (rxn30366_c), EC 2.5.1.54, 4.1.2.15
   H2O + Phosphoenolpyruvate + D-Erythrose4-phosphate → Phosphate + DAHP  (cytosol)

15. 3-Dehydroquinate-Synthase-Rxn.D (rxn32559_c), EC 4.2.3.4
   DAHP → 5-Dehydroquinate + Phosphate  (cytosol)
   Genes: pmz:HMPREF0659_A7146

16. L-Arogenate Hydro-Lyase (Decarboxylating; L-Phenylalanine-Forming) (rxn00490_c), EC 4.2.1.51, 4.2.1.91
   Pretyrosine + H+ → H2O + CO2 + L-Phenylalanine  (cytosol)